KBase model GCF_000165485.1: Lysine degradation
Organism: Allostigmatella aurantiaca DW4/3-1
5 reactions and 13 genes.
The model file names no subsystems; reactions are grouped by the subsystem or pathway that their identifiers have in BiGG, VMH, KEGG or MetaCyc, so a group may be only a fragment of its pathway.

- 2-Oxo-6-aminocaproate -> H2O + H+ + delta1-Piperideine-2-carboxylate in the cytosol. 6-Amino-2-oxohexanoate cyclation, no gene assigned. KEGG R04175.
- L-Lysine <-> L-beta-Lysine in the cytosol. L-Lysine 2,3-aminomutase (EC 5.4.3.2), encoded by STAUR_RS27300 and STAUR_RS27305. KEGG R00461.
- L-beta-Lysine <-> (3S,5S)-3,5-Diaminocaproate in the cytosol. (3S)-3,6-Diaminohexanoate 5,6-aminomutase (EC 5.4.3.3), encoded by STAUR_RS23380 or STAUR_RS23390. KEGG R03275.
- NADH + H+ + Crotonyl-CoA -> NAD + Butyryl-CoA in the cytosol. Butanoyl-CoA:(acceptor) 2,3-oxidoreductase (EC 1.3.1.44, 1.3.8.1), encoded by STAUR_RS25660 or (STAUR_RS21390 and STAUR_RS25320 and STAUR_RS21175 and STAUR_RS21380 and STAUR_RS32415 and STAUR_RS23845). KEGG R01171.
- H2O + NAD + Saccharopine <-> NADH + L-Glutamate + H+ + 2-Aminoadipate 6-semialdehyde in the cytosol. N6-(L-1,3-Dicarboxypropyl)-L-lysine:NAD+ oxidoreductase (EC 1.5.1.9), encoded by STAUR_RS19350 and STAUR_RS10185. KEGG R02313.